One subsystem of Oscillatoria-nigro-viridis (paromita98/RECONSTRUCTION-OF-GENOME-SCALE-METABOLIC-MODEL), a genome-scale metabolic model of an organism or community that the file does not name: 3 reactions and 2 genes.

1. ATP:L-homoserine O-phosphotransferase, EC 2.7.1.39
   ATP + L-Homoserine -> H+ + ADP + O-Phospho-L-homoserine  (cytosol)
   Genes: NC_019729_1_3333407_3332457
   KEGG R01771; MetaNetX MNXR100737

2. O-phospho-L-homoserine phosphate-lyase (adding water;L-threonine-forming), EC 4.2.3.1
   H2O + O-Phospho-L-homoserine <-> Phosphate + L-Threonine  (cytosol)
   Genes: NC_019729_1_4589542_4588547
   KEGG R01466; MetaNetX MNXR104846

3. O-Phospho-4-hydroxy-L-threonine phospho-lyase (adding water), EC 4.2.3.1
   H2O + 4-(Phosphonooxy)-threonine <-> Phosphate + 4-Hydroxy-L-threonine  (cytosol)
   Genes: NC_019729_1_4589542_4588547
   KEGG R05086; MetaNetX MNXR95024

Subsystem: L-threonine biosynthesis